Glycerophospholipid metabolism in Citrobacter sp. (part 1 of 2)
Subsystem of Citrobacter sp. 30_2 (cgj-tang/MAMBO_MCMC_run), a genome-scale metabolic model of Citrobacter sp.. It holds 225 reactions and 28 genes.
The model file names no subsystems; reactions are grouped by the subsystem or pathway that their identifiers have in BiGG, VMH, KEGG or MetaCyc, so a group may be only a fragment of its pathway.

1. 1,3-propanediol dehydrogenase, reversible, EC 1.1.1.202
   3-Hydroxypropanal + H+ + NADH <=> Propane-1,3-diol + NAD+  (cytosol)
   Genes: 0000000.0.peg.2885

2. 14-methyl-hexa-decanoyl-ACP[acyl-carrier-protein] transferase, EC 2.3.1.180
   14-methyl-hexa-decanoyl-ACP + CoA <=> acyl carrier protein + fa12coa,Anteiso-C17:0 CoA Anteisoheptadecanoyl-CoA  (cytosol)
   Genes: 0000000.0.peg.1697

3. 2-methylbutanoyl-CoA[acyl-carrier-protein] transferase, EC 2.3.1.180
   2-methylbutanoyl-CoA(4-) + acyl carrier protein <=> 2-methylbutanoyl-ACP,2-methylbutyryl-ACP + CoA  (cytosol)
   Genes: 0000000.0.peg.1697

4. 12-methyl-tetra-decanoyl-ACP[acyl-carrier-protein] transferase, EC 2.3.1.180
   12-methyl-tetra-decanoyl-ACP + CoA <=> acyl carrier protein + fa4coa,Anteiso-C15:0 CoA Anteisopentadecanoyl-CoA  (cytosol)
   Genes: 0000000.0.peg.1697

5. 2-methylpropionyl-CoA[acyl-carrier-protein] transferase, EC 2.3.1.180
   acyl carrier protein + isobutyryl-CoA(4-) <=> 2-methylpropionyl-ACP,isobutyryl-ACP + CoA  (cytosol)
   Genes: 0000000.0.peg.1697

6. 14-methyl-pentadecanoyl-ACP[acyl-carrier-protein] transferase, EC 2.3.1.180
   14-methyl-pentadecanoyl-ACP + CoA <=> acyl carrier protein + fa6coa,Iso-C16:0 CoA Isohexadecanoyl-CoA  (cytosol)
   Genes: 0000000.0.peg.1697

7. 15-methyl-hexa-decanoyl-ACP[acyl-carrier-protein] transferase, EC 2.3.1.180
   15-methyl-hexa-decanoyl-ACP + CoA <=> acyl carrier protein + fa11coa, Iso-C17:0 CoA Isoheptadecanoyl-CoA  (cytosol)
   Genes: 0000000.0.peg.1697

8. 13-methyl-tetra-decanoyl-ACP[acyl-carrier-protein] transferase, EC 2.3.1.180
   13-methyl-tetra-decanoyl-ACP + CoA <=> acyl carrier protein + fa3coa,Iso-C15:0 CoA Isopentadecanoyl-CoA  (cytosol)
   Genes: 0000000.0.peg.1697

9. 12-methyl-tridecanoyl-ACP[acyl-carrier-protein] transferase, EC 2.3.1.180
   12-methyl-tridecanoyl-ACP + CoA <=> acyl carrier protein + fa1coa,Iso-C14:0 CoA Isotetradecanoyl-CoA  (cytosol)
   Genes: 0000000.0.peg.1697

10. 3-methylbutanoyl-CoA[acyl-carrier-protein] transferase, EC 2.3.1.180
   acyl carrier protein + Isovaleryl-CoA <=> 3-methylbutanoyl-ACP,isovaleryl-ACP + CoA  (cytosol)
   Genes: 0000000.0.peg.1697

11. hexadecanoyl-ACP[acyl-carrier-protein] transferase, EC 2.3.1.180
   CoA + Palmitoyl-ACP (n-C16:0ACP) <=> acyl carrier protein + Palmitoyl-CoA (n-C16:0CoA)  (cytosol)
   Genes: 0000000.0.peg.1697

12. stearyl-ACP[acyl-carrier-protein] transferase, EC 2.3.1.180
   CoA + Octadecanoyl-ACP (n-C18:0ACP) <=> acyl carrier protein + Stearoyl-CoA (n-C18:0CoA)  (cytosol)
   Genes: 0000000.0.peg.1697

13. tetradecanoyl-ACP[acyl-carrier-protein] transferase, EC 2.3.1.180
   CoA + Myristoyl-ACP (n-C14:0ACP) <=> acyl carrier protein + Tetradecanoyl-CoA (n-C14:0CoA)  (cytosol)
   Genes: 0000000.0.peg.1697

14. myristoyl-1-acylglycerol-3-phosphate O-acyltransferase, EC 2.3.1.51
   1-tetradecanoyl-sn-glycerol 3-phosphate + Tetradecanoyl-CoA (n-C14:0CoA) => CoA + 1,2-ditetradecanoyl-sn-glycerol 3-phosphate  (cytosol)
   Genes: 0000000.0.peg.2829

15. CDP-diacylglycerol synthetase (n-C14:0), EC 2.7.7.41
   CTP + H+ + 1,2-ditetradecanoyl-sn-glycerol 3-phosphate => CDP-1,2-ditetradecanoylglycerol + Diphosphate  (cytosol)
   Genes: 0000000.0.peg.3492

16. CDP-Diacylglycerol pyrophostatase (n-C14:0), EC 3.6.1.26
   CDP-1,2-ditetradecanoylglycerol + H2O => CMP + 2 H+ + 1,2-ditetradecanoyl-sn-glycerol 3-phosphate  (cytosol)
   Genes: 0000000.0.peg.4551

17. Phospholipase A1 (phosphatidate, n-C14:0), EC 3.1.1.32
   H2O + 1,2-ditetradecanoyl-sn-glycerol 3-phosphate => 2-tetradecanoyl-sn-glycerol 3-phosphate + tetradecanoate (n-C14:0)  (cytosol)
   Genes: 0000000.0.peg.4647

18. Lysophospholipase L2 (2-acylglycerophosphotidate, n-C14:0), EC 3.1.1.5
   2-tetradecanoyl-sn-glycerol 3-phosphate + H2O => Glycerol 3-phosphate + 2 H+ + tetradecanoate (n-C14:0)  (cytosol)
   Genes: 0000000.0.peg.4652

19. glycerol-3-phosphate acyltransferase (C12:0), EC 2.3.1.15
   Dodecanoyl-ACP (n-C12:0ACP) + Glycerol 3-phosphate => 1-acyl-sn-glycerol 3-phosphate(2-) + acyl carrier protein  (cytosol)
   Genes: (0000000.0.peg.1695 and 0000000.0.peg.2862) or 0000000.0.peg.4402

20. 1-tetradecanoyl-sn-glycerol 3-phosphate O-acyltransferase (n-C12:0), EC 2.3.1.51
   1-acyl-sn-glycerol 3-phosphate(2-) + Dodecanoyl-ACP (n-C12:0ACP) => acyl carrier protein + 1,2-didodecanoyl-sn-glycerol 3-phosphate  (cytosol)
   Genes: 0000000.0.peg.2829

21. CDP-diacylglycerol synthetase (n-C12:0), EC 2.7.7.41
   CTP + H+ + 1,2-didodecanoyl-sn-glycerol 3-phosphate => CDP-1,2-didodecanoylglycerol + Diphosphate  (cytosol)
   Genes: 0000000.0.peg.3492

22. CDP-Diacylglycerol pyrophostatase (n-C12:0), EC 3.6.1.26
   CDP-1,2-didodecanoylglycerol + H2O => CMP + 2 H+ + 1,2-didodecanoyl-sn-glycerol 3-phosphate  (cytosol)
   Genes: 0000000.0.peg.4551

23. Phospholipase A1 (phosphatidate, n-C12:0), EC 3.1.1.32
   H2O + 1,2-didodecanoyl-sn-glycerol 3-phosphate => 2-dodecanoyl-sn-glycerol 3-phosphate + laurate  (cytosol)
   Genes: 0000000.0.peg.4647

24. Lysophospholipase L2 (2-acylglycerophosphotidate, n-C12:0), EC 3.1.1.5
   2-dodecanoyl-sn-glycerol 3-phosphate + H2O => laurate + Glycerol 3-phosphate + 2 H+  (cytosol)
   Genes: 0000000.0.peg.4652

25. glycerol-3-phosphate acyltransferase (C14:0), EC 2.3.1.15
   Glycerol 3-phosphate + Myristoyl-ACP (n-C14:0ACP) => 1-tetradecanoyl-sn-glycerol 3-phosphate + acyl carrier protein  (cytosol)
   Genes: (0000000.0.peg.1695 and 0000000.0.peg.2862) or 0000000.0.peg.4402

26. 1-tetradecanoyl-sn-glycerol 3-phosphate O-acyltransferase (n-C14:0), EC 2.3.1.51
   1-tetradecanoyl-sn-glycerol 3-phosphate + Myristoyl-ACP (n-C14:0ACP) => acyl carrier protein + 1,2-ditetradecanoyl-sn-glycerol 3-phosphate  (cytosol)
   Genes: 0000000.0.peg.2829

27. Phospholipase A2 (phosphatidate, n-C14:0), EC 3.1.1.4
   H2O + 1,2-ditetradecanoyl-sn-glycerol 3-phosphate => 1-tetradecanoyl-sn-glycerol 3-phosphate + H+ + tetradecanoate (n-C14:0)  (cytosol)
   Genes: 0000000.0.peg.4647

28. Lysophospholipase L1 (2-acylglycerophosphotidate, n-C14:0), EC 3.1.1.5
   1-tetradecanoyl-sn-glycerol 3-phosphate + H2O => Glycerol 3-phosphate + H+ + tetradecanoate (n-C14:0)  (cytosol)
   Genes: 0000000.0.peg.4652

29. glycerol-3-phosphate acyltransferase (C14:1), EC 2.3.1.15
   Glycerol 3-phosphate + cis-tetradec-7-enoyl-[acyl-carrier protein] (n-C14:1) => 1-tetradec-7-enoyl-sn-glycerol 3-phosphate + acyl carrier protein  (cytosol)
   Genes: (0000000.0.peg.1695 and 0000000.0.peg.2862) or 0000000.0.peg.4402

30. 1-tetradec-7-enoyl-sn-glycerol 3-phosphate O-acyltransferase (n-C14:1), EC 2.3.1.51
   1-tetradec-7-enoyl-sn-glycerol 3-phosphate + cis-tetradec-7-enoyl-[acyl-carrier protein] (n-C14:1) => acyl carrier protein + 1,2-ditetradec-7-enoyl-sn-glycerol 3-phosphate  (cytosol)
   Genes: 0000000.0.peg.2829

31. CDP-diacylglycerol synthetase (n-C14:1), EC 2.7.7.41
   CTP + H+ + 1,2-ditetradec-7-enoyl-sn-glycerol 3-phosphate => CDP-1,2-ditetradec-7-enoylglycerol + Diphosphate  (cytosol)
   Genes: 0000000.0.peg.3492

32. CDP-Diacylglycerol pyrophostatase (n-C14:1), EC 3.6.1.26
   CDP-1,2-ditetradec-7-enoylglycerol + H2O => CMP + 2 H+ + 1,2-ditetradec-7-enoyl-sn-glycerol 3-phosphate  (cytosol)
   Genes: 0000000.0.peg.4551

33. Phospholipase A1 (phosphatidate, n-C14:1), EC 3.1.1.32
   H2O + 1,2-ditetradec-7-enoyl-sn-glycerol 3-phosphate => 2-tetradec-7-enoyl-sn-glycerol 3-phosphate + tetradecenoate (n-C14:1)  (cytosol)
   Genes: 0000000.0.peg.4647

34. Lysophospholipase L2 (2-acylglycerophosphotidate, n-C14:1), EC 3.1.1.5
   2-tetradec-7-enoyl-sn-glycerol 3-phosphate + H2O => Glycerol 3-phosphate + 2 H+ + tetradecenoate (n-C14:1)  (cytosol)
   Genes: 0000000.0.peg.4652

35. glycerol-3-phosphate acyltransferase (C16:0), EC 2.3.1.15
   Glycerol 3-phosphate + Palmitoyl-ACP (n-C16:0ACP) => 1-hexadecanoyl-sn-glycerol 3-phosphate + acyl carrier protein  (cytosol)
   Genes: (0000000.0.peg.1695 and 0000000.0.peg.2862) or 0000000.0.peg.4402

36. palmitoyl-1-acylglycerol-3-phosphate O-acyltransferase, EC 2.3.1.51
   1-hexadecanoyl-sn-glycerol 3-phosphate + Palmitoyl-CoA (n-C16:0CoA) => CoA + 1,2-dihexadecanoyl-sn-glycerol 3-phosphate  (cytosol)
   Genes: 0000000.0.peg.2829

37. CDP-diacylglycerol synthetase (n-C16:0), EC 2.7.7.41
   CTP + H+ + 1,2-dihexadecanoyl-sn-glycerol 3-phosphate => CDP-1,2-dihexadecanoylglycerol + Diphosphate  (cytosol)
   Genes: 0000000.0.peg.3492

38. CDP-Diacylglycerol pyrophostatase (n-C16:0), EC 3.6.1.26
   CDP-1,2-dihexadecanoylglycerol + H2O => CMP + 2 H+ + 1,2-dihexadecanoyl-sn-glycerol 3-phosphate  (cytosol)
   Genes: 0000000.0.peg.4551

39. Phospholipase A1 (phosphatidate, n-C16:0), EC 3.1.1.32
   H2O + 1,2-dihexadecanoyl-sn-glycerol 3-phosphate => 2-hexadecanoyl-sn-glycerol 3-phosphate + Hexadecanoate (n-C16:0)  (cytosol)
   Genes: 0000000.0.peg.4647

40. Lysophospholipase L2 (2-acylglycerophosphotidate, n-C16:0), EC 3.1.1.5
   2-hexadecanoyl-sn-glycerol 3-phosphate + H2O => Glycerol 3-phosphate + 2 H+ + Hexadecanoate (n-C16:0)  (cytosol)
   Genes: 0000000.0.peg.4652

41. glycerol-3-phosphate acyltransferase (C16:1), EC 2.3.1.15
   Glycerol 3-phosphate + cis-hexadec-9-enoyl-[acyl-carrier protein] (n-C16:1) => 1-hexadec-9-enoyl-sn-glycerol 3-phosphate + acyl carrier protein  (cytosol)
   Genes: (0000000.0.peg.1695 and 0000000.0.peg.2862) or 0000000.0.peg.4402

42. 1-hexadec-7-enoyl-sn-glycerol 3-phosphate O-acyltransferase (n-C16:1), EC 2.3.1.51
   1-hexadec-9-enoyl-sn-glycerol 3-phosphate + cis-hexadec-9-enoyl-[acyl-carrier protein] (n-C16:1) => acyl carrier protein + 1,2-dihexadec-9-enoyl-sn-glycerol 3-phosphate  (cytosol)
   Genes: 0000000.0.peg.2829

43. CDP-diacylglycerol synthetase (n-C16:1), EC 2.7.7.41
   CTP + H+ + 1,2-dihexadec-9-enoyl-sn-glycerol 3-phosphate => CDP-1,2-dihexadec-9-enoylglycerol + Diphosphate  (cytosol)
   Genes: 0000000.0.peg.3492

44. CDP-Diacylglycerol pyrophostatase (n-C16:1), EC 3.6.1.26
   CDP-1,2-dihexadec-9-enoylglycerol + H2O => CMP + 2 H+ + 1,2-dihexadec-9-enoyl-sn-glycerol 3-phosphate  (cytosol)
   Genes: 0000000.0.peg.4551

45. Phospholipase A1 (phosphatidate, n-C16:1), EC 3.1.1.32
   H2O + 1,2-dihexadec-9-enoyl-sn-glycerol 3-phosphate => 2-hexadec-9-enoyl-sn-glycerol 3-phosphate + Hexadecenoate (n-C16:1)  (cytosol)
   Genes: 0000000.0.peg.4647

46. Lysophospholipase L2 (2-acylglycerophosphotidate, n-C16:1), EC 3.1.1.5
   2-hexadec-9-enoyl-sn-glycerol 3-phosphate + H2O => Glycerol 3-phosphate + 2 H+ + Hexadecenoate (n-C16:1)  (cytosol)
   Genes: 0000000.0.peg.4652

47. glycerol-3-phosphate acyltransferase (C18:0), EC 2.3.1.15
   Glycerol 3-phosphate + Octadecanoyl-ACP (n-C18:0ACP) => 1-octadecanoyl-sn-glycerol 3-phosphate + acyl carrier protein  (cytosol)
   Genes: (0000000.0.peg.1695 and 0000000.0.peg.2862) or 0000000.0.peg.4402

48. stearoyl-1-acylglycerol-3-phosphate O-acyltransferase, EC 2.3.1.51
   1-octadecanoyl-sn-glycerol 3-phosphate + Stearoyl-CoA (n-C18:0CoA) => CoA + 1,2-dioctadecanoyl-sn-glycerol 3-phosphate  (cytosol)
   Genes: 0000000.0.peg.2829

49. CDP-diacylglycerol synthetase (n-C18:0), EC 2.7.7.41
   CTP + H+ + 1,2-dioctadecanoyl-sn-glycerol 3-phosphate => CDP-1,2-dioctadecanoylglycerol + Diphosphate  (cytosol)
   Genes: 0000000.0.peg.3492

50. CDP-Diacylglycerol pyrophostatase (n-C18:0), EC 3.6.1.26
   CDP-1,2-dioctadecanoylglycerol + H2O => CMP + 2 H+ + 1,2-dioctadecanoyl-sn-glycerol 3-phosphate  (cytosol)
   Genes: 0000000.0.peg.4551

51. Phospholipase A1 (phosphatidate, n-C18:0), EC 3.1.1.32
   H2O + 1,2-dioctadecanoyl-sn-glycerol 3-phosphate => 2-octadecanoyl-sn-glycerol 3-phosphate + octadecanoate (n-C18:0)  (cytosol)
   Genes: 0000000.0.peg.4647

52. Lysophospholipase L2 (2-acylglycerophosphotidate, n-C18:0), EC 3.1.1.5
   2-octadecanoyl-sn-glycerol 3-phosphate + H2O => Glycerol 3-phosphate + 2 H+ + octadecanoate (n-C18:0)  (cytosol)
   Genes: 0000000.0.peg.4652

53. glycerol-3-phosphate acyltransferase (C18:1), EC 2.3.1.15
   Glycerol 3-phosphate + cis-octadec-11-enoyl-[acyl-carrier protein] (n-C18:1) => 1-octadec-11-enoyl-sn-glycerol 3-phosphate + acyl carrier protein  (cytosol)
   Genes: (0000000.0.peg.1695 and 0000000.0.peg.2862) or 0000000.0.peg.4402

54. 1-octadec-7-enoyl-sn-glycerol 3-phosphate O-acyltransferase (n-C18:1), EC 2.3.1.51
   1-octadec-11-enoyl-sn-glycerol 3-phosphate + cis-octadec-11-enoyl-[acyl-carrier protein] (n-C18:1) => acyl carrier protein + 1,2-dioctadec-11-enoyl-sn-glycerol 3-phosphate  (cytosol)
   Genes: 0000000.0.peg.2829

55. CDP-diacylglycerol synthetase (n-C18:1), EC 2.7.7.41
   CTP + H+ + 1,2-dioctadec-11-enoyl-sn-glycerol 3-phosphate => CDP-1,2-dioctadec-11-enoylglycerol + Diphosphate  (cytosol)
   Genes: 0000000.0.peg.3492

56. CDP-Diacylglycerol pyrophostatase (n-C18:1), EC 3.6.1.26
   CDP-1,2-dioctadec-11-enoylglycerol + H2O => CMP + 2 H+ + 1,2-dioctadec-11-enoyl-sn-glycerol 3-phosphate  (cytosol)
   Genes: 0000000.0.peg.4551

57. Phospholipase A1 (phosphatidate, n-C18:1), EC 3.1.1.32
   H2O + 1,2-dioctadec-11-enoyl-sn-glycerol 3-phosphate => 2-octadec-11-enoyl-sn-glycerol 3-phosphate + octadecenoate (n-C18:1)  (cytosol)
   Genes: 0000000.0.peg.4647

58. Lysophospholipase L2 (2-acylglycerophosphotidate, n-C18:1), EC 3.1.1.5
   2-octadec-11-enoyl-sn-glycerol 3-phosphate + H2O => Glycerol 3-phosphate + 2 H+ + octadecenoate (n-C18:1)  (cytosol)
   Genes: 0000000.0.peg.4652

59. anteisopentadecanoyl-glycerol-3-phosphate O-acyltransferase, EC 2.3.1.15
   fa4coa,Anteiso-C15:0 CoA Anteisopentadecanoyl-CoA + Glycerol 3-phosphate + H+ => 1-anteisopentadecanoyl-sn-glycerol 3-phosphate (12-methyl-tetradecanoyl, anteiso-C15) + CoA  (cytosol)
   Genes: (0000000.0.peg.1695 and 0000000.0.peg.2862) or 0000000.0.peg.4402

60. anteisopentadecanoyl-1-acylglycerol-3-phosphate O-acyltransferase, EC 2.3.1.51
   1-anteisopentadecanoyl-sn-glycerol 3-phosphate (12-methyl-tetradecanoyl, anteiso-C15) + fa4coa,Anteiso-C15:0 CoA Anteisopentadecanoyl-CoA => CoA + H+ + 1,2-dianteisopentadecanoyl-sn-glycerol 3-phosphate (12-methyl-tetradecanoyl, anteiso-C15)  (cytosol)
   Genes: 0000000.0.peg.2829

61. anteisopentadecanoyl-phosphatidate cytidylyltransferase, EC 2.7.7.41
   CTP + H+ + 1,2-dianteisopentadecanoyl-sn-glycerol 3-phosphate (12-methyl-tetradecanoyl, anteiso-C15) => CDP-1,2-dianteisopentadecanoylglycerol (12-methyl-tetradecanoyl, anteiso-C15) + Diphosphate  (cytosol)
   Genes: 0000000.0.peg.3492

62. anteisopentadecanoyl-CDPdiacylglycerolsn-glycerol-3-phosphate 3-phosphatidyltransferase, EC 2.7.8.5
   CDP-1,2-dianteisopentadecanoylglycerol (12-methyl-tetradecanoyl, anteiso-C15) + Glycerol 3-phosphate => CMP + H+ + Phosphatidylglycerophosphate (12-methyl-tetradecanoyl, anteiso-C15)  (cytosol)
   Genes: 0000000.0.peg.352

63. anteisopentadecanoyl-Phosphatidylglycerophosphate phosphohydrolase, EC 3.1.3.27
   H2O + Phosphatidylglycerophosphate (12-methyl-tetradecanoyl, anteiso-C15) => Phosphatidylglycerol (12-methyl-tetradecanoyl, anteiso-C15) + phosphate  (cytosol)
   Genes: 0000000.0.peg.1068 or 0000000.0.peg.2381

64. anteisopentadecanoyl-cardiolipin synthase, EC 2.7.8.-
   2 Phosphatidylglycerol (12-methyl-tetradecanoyl, anteiso-C15) <=> cardiolipin (12-methyl-tetradecanoyl, anteiso-C15) + Glycerol  (cytosol)
   Genes: 0000000.0.peg.126 or 0000000.0.peg.1441

65. myristoyl-cardiolipin synthase, EC 2.7.8.-
   2 Phosphatidylglycerol (ditetradecanoyl, n-C14:0) <=> cardiolipin (tetratetradecanoyl, n-C14:0) + Glycerol  (cytosol)
   Genes: 0000000.0.peg.126 or 0000000.0.peg.1441

66. palmitoyl-cardiolipin synthase, EC 2.7.8.-
   2 Phosphatidylglycerol (dihexadecanoyl, n-C16:0) <=> cardiolipin (tetrahexadecanoyl, n-C16:0) + Glycerol  (cytosol)
   Genes: 0000000.0.peg.126 or 0000000.0.peg.1441

67. stearoyl-cardiolipin synthase, EC 2.7.8.-
   2 Phosphatidylglycerol (dioctadecanoyl, n-C18:0) <=> cardiolipin (tetraoctadecanoyl, n-C18:0) + Glycerol  (cytosol)
   Genes: 0000000.0.peg.126 or 0000000.0.peg.1441

68. anteisoheptadecanoyl-cardiolipin synthase, EC 2.7.8.-
   2 Phosphatidylglycerol (14-methyl-hexadecanoyl, anteiso-C17) <=> cardiolipin (14-methyl-hexadecanoyl, anteiso-C17) + Glycerol  (cytosol)
   Genes: 0000000.0.peg.126 or 0000000.0.peg.1441

69. isotetradecanoyl-cardiolipin synthase, EC 2.7.8.-
   2 Phosphatidylglycerol (12-methyltridecanoyl, iso-C14) <=> cardiolipin (12-methyl-tridecanoyl, iso-C14) + Glycerol  (cytosol)
   Genes: 0000000.0.peg.126 or 0000000.0.peg.1441

70. isopentadecanoyl-cardiolipin synthase, EC 2.7.8.-
   2 Phosphatidylglycerol (13-methyltetradecanoyl, iso-C15) <=> cardiolipin (13-methyl-tetradecanoyl, iso-C15) + Glycerol  (cytosol)
   Genes: 0000000.0.peg.126 or 0000000.0.peg.1441

71. isohexadecanoyl-cardiolipin synthase, EC 2.7.8.-
   2 Phosphatidylglycerol (14-methylpentadecanoyl, iso-C16) <=> cardiolipin (14-methyl-pentadecanoyl, iso-C16) + Glycerol  (cytosol)
   Genes: 0000000.0.peg.126 or 0000000.0.peg.1441

72. isoheptadecanoyl-cardiolipin synthase, EC 2.7.8.-
   2 Phosphatidylglycerol (15-methyl-hexadecanoyl, iso-C17) <=> cardiolipin (15-methyl-hexadecanoyl, iso-C17) + Glycerol  (cytosol)
   Genes: 0000000.0.peg.126 or 0000000.0.peg.1441

73. Glycerol hydro-lyase, EC 4.2.1.30
   Glycerol <=> H2O + (S)-lactaldehyde  (cytosol)
   Genes: 0000000.0.peg.2881 and 0000000.0.peg.2882 and 0000000.0.peg.2883

74. anteisopentadecanoyl-CDPdiacylglycerol-serine O-phosphatidyltransferase, EC 2.7.8.8
   CDP-1,2-dianteisopentadecanoylglycerol (12-methyl-tetradecanoyl, anteiso-C15) + L-serine => CMP + H+ + Phosphatidylserine (12-methyl-tetradecanoyl, anteiso-C15)  (cytosol)
   Genes: 0000000.0.peg.965

75. anteisopentadecanoyl-phosphatidylserine decarboxylase, EC 4.1.1.65
   H+ + Phosphatidylserine (12-methyl-tetradecanoyl, anteiso-C15) => CO2 + Phosphatidylethanolamine (12-methyl-tetradecanoyl, anteiso-C15)  (cytosol)
   Genes: 0000000.0.peg.3102

76. anteisoheptadecanoyl-glycerol-3-phosphate O-acyltransferase, EC 2.3.1.15
   fa12coa,Anteiso-C17:0 CoA Anteisoheptadecanoyl-CoA + Glycerol 3-phosphate => 1-anteisoheptadecanoyl-sn-glycerol 3-phosphate (14-methyl-hexadecanoyl, anteiso-C17) + CoA  (cytosol)
   Genes: (0000000.0.peg.1695 and 0000000.0.peg.2862) or 0000000.0.peg.4402

77. anteisoheptadecanoyl-1-acylglycerol-3-phosphate O-acyltransferase, EC 2.3.1.51
   1-anteisoheptadecanoyl-sn-glycerol 3-phosphate (14-methyl-hexadecanoyl, anteiso-C17) + fa12coa,Anteiso-C17:0 CoA Anteisoheptadecanoyl-CoA => CoA + 1,2-dianteisoheptadecanoyl-sn-glycerol 3-phosphate (14-methyl-hexadecanoyl, anteiso-C17)  (cytosol)
   Genes: 0000000.0.peg.2829

78. anteisoheptadecanoyl-phosphatidate cytidylyltransferase, EC 2.7.7.41
   CTP + H+ + 1,2-dianteisoheptadecanoyl-sn-glycerol 3-phosphate (14-methyl-hexadecanoyl, anteiso-C17) => CDP-1,2-dianteisoheptadecanoylglycerol (14-methyl-hexadecanoyl, anteiso-C17) + Diphosphate  (cytosol)
   Genes: 0000000.0.peg.3492

79. anteisoheptadecanoyl-CDPdiacylglycerolsn-glycerol-3-phosphate 3-phosphatidyltransferase, EC 2.7.8.5
   CDP-1,2-dianteisoheptadecanoylglycerol (14-methyl-hexadecanoyl, anteiso-C17) + Glycerol 3-phosphate => CMP + H+ + Phosphatidylglycerophosphate (14-methyl-hexadecanoyl, anteiso-C17)  (cytosol)
   Genes: 0000000.0.peg.352

80. anteisoheptadecanoyl-Phosphatidylglycerophosphate phosphohydrolase, EC 3.1.3.27
   H2O + Phosphatidylglycerophosphate (14-methyl-hexadecanoyl, anteiso-C17) => Phosphatidylglycerol (14-methyl-hexadecanoyl, anteiso-C17) + phosphate  (cytosol)
   Genes: 0000000.0.peg.1068 or 0000000.0.peg.2381

81. anteisoheptadecanoyl-CDPdiacylglycerol-serine O-phosphatidyltransferase, EC 2.7.8.8
   CDP-1,2-dianteisoheptadecanoylglycerol (14-methyl-hexadecanoyl, anteiso-C17) + L-serine => CMP + H+ + Phosphatidylserine (14-methyl-hexadecanoyl, anteiso-C17)  (cytosol)
   Genes: 0000000.0.peg.965

82. anteisoheptadecanoyl-phosphatidylserine decarboxylase, EC 4.1.1.65
   H+ + Phosphatidylserine (14-methyl-hexadecanoyl, anteiso-C17) => CO2 + Phosphatidylethanolamine (14-methyl-hexadecanoyl, anteiso-C17)  (cytosol)
   Genes: 0000000.0.peg.3102

83. isotetradecanoyl-glycerol-3-phosphate O-acyltransferase, EC 2.3.1.15
   Glycerol 3-phosphate + H+ + fa1coa,Iso-C14:0 CoA Isotetradecanoyl-CoA => 1-isotetradecanoyl-sn-glycerol 3-phosphate (12-methyl-tridecanoyl, iso-C14) + CoA  (cytosol)
   Genes: (0000000.0.peg.1695 and 0000000.0.peg.2862) or 0000000.0.peg.4402

84. isotetradecanoyl-1-acylglycerol-3-phosphate O-acyltransferase, EC 2.3.1.51
   1-isotetradecanoyl-sn-glycerol 3-phosphate (12-methyl-tridecanoyl, iso-C14) + fa1coa,Iso-C14:0 CoA Isotetradecanoyl-CoA => CoA + H+ + 1,2-diisotetradecanoyl-sn-glycerol 3-phosphate (12-methyl-tridecanoyl, iso-C14)  (cytosol)
   Genes: 0000000.0.peg.2829

85. isotetradecanoyl-phosphatidate cytidylyltransferase, EC 2.7.7.41
   CTP + H+ + 1,2-diisotetradecanoyl-sn-glycerol 3-phosphate (12-methyl-tridecanoyl, iso-C14) => CDP-1,2-diisotetradecanoylglycerol (12-methyl-tridecanoyl, iso-C14) + Diphosphate  (cytosol)
   Genes: 0000000.0.peg.3492

86. isotetradecanoyl-CDPdiacylglycerolsn-glycerol-3-phosphate 3-phosphatidyltransferase, EC 2.7.8.5
   CDP-1,2-diisotetradecanoylglycerol (12-methyl-tridecanoyl, iso-C14) + Glycerol 3-phosphate => CMP + H+ + Phosphatidylglycerophosphate (12-methyltridecanoyl, iso-C14)  (cytosol)
   Genes: 0000000.0.peg.352

87. isotetradecanoyl-Phosphatidylglycerophosphate phosphohydrolase, EC 3.1.3.27
   H2O + Phosphatidylglycerophosphate (12-methyltridecanoyl, iso-C14) => Phosphatidylglycerol (12-methyltridecanoyl, iso-C14) + phosphate  (cytosol)
   Genes: 0000000.0.peg.1068 or 0000000.0.peg.2381

88. isotetradecanoyl-CDPdiacylglycerol-serine O-phosphatidyltransferase, EC 2.7.8.8
   CDP-1,2-diisotetradecanoylglycerol (12-methyl-tridecanoyl, iso-C14) + L-serine => CMP + H+ + Phosphatidylserine (12-methyl-tridecanoyl, iso-C14)  (cytosol)
   Genes: 0000000.0.peg.965

89. isotetradecanoyl-phosphatidylserine decarboxylase, EC 4.1.1.65
   H+ + Phosphatidylserine (12-methyl-tridecanoyl, iso-C14) => CO2 + Phosphatidylethanolamine (12-methyl-tridecanoyl, iso-C14)  (cytosol)
   Genes: 0000000.0.peg.3102

90. isopentadecanoyl-glycerol-3-phosphate O-acyltransferase, EC 2.3.1.15
   Glycerol 3-phosphate + H+ + fa3coa,Iso-C15:0 CoA Isopentadecanoyl-CoA => 1-isopentadecanoyl-sn-glycerol 3-phosphate (13-methyl-tetradecanoyl, iso-C15) + CoA  (cytosol)
   Genes: (0000000.0.peg.1695 and 0000000.0.peg.2862) or 0000000.0.peg.4402

91. isopentadecanoyl-1-acylglycerol-3-phosphate O-acyltransferase, EC 2.3.1.51
   1-isopentadecanoyl-sn-glycerol 3-phosphate (13-methyl-tetradecanoyl, iso-C15) + fa3coa,Iso-C15:0 CoA Isopentadecanoyl-CoA => CoA + H+ + 1,2-diisopentadecanoyl-sn-glycerol 3-phosphate (13-methyl-tetradecanoyl, iso-C15)  (cytosol)
   Genes: 0000000.0.peg.2829

92. isopentadecanoyl-phosphatidate cytidylyltransferase, EC 2.7.7.41
   CTP + H+ + 1,2-diisopentadecanoyl-sn-glycerol 3-phosphate (13-methyl-tetradecanoyl, iso-C15) => CDP-1,2-diisopentadecanoylglycerol (13-methyl-tetradecanoyl, iso-C15) + Diphosphate  (cytosol)
   Genes: 0000000.0.peg.3492

93. isopentadecanoyl-CDPdiacylglycerolsn-glycerol-3-phosphate 3-phosphatidyltransferase, EC 2.7.8.5
   CDP-1,2-diisopentadecanoylglycerol (13-methyl-tetradecanoyl, iso-C15) + Glycerol 3-phosphate => CMP + H+ + Phosphatidylglycerophosphate (13-methyltetradecanoyl, iso-C15)  (cytosol)
   Genes: 0000000.0.peg.352

94. isopentadecanoyl-Phosphatidylglycerophosphate phosphohydrolase, EC 3.1.3.27
   H2O + Phosphatidylglycerophosphate (13-methyltetradecanoyl, iso-C15) => Phosphatidylglycerol (13-methyltetradecanoyl, iso-C15) + phosphate  (cytosol)
   Genes: 0000000.0.peg.1068 or 0000000.0.peg.2381

95. isopentadecanoyl-CDPdiacylglycerol-serine O-phosphatidyltransferase, EC 2.7.8.8
   CDP-1,2-diisopentadecanoylglycerol (13-methyl-tetradecanoyl, iso-C15) + L-serine => CMP + H+ + Phosphatidylserine (13-methyl-tetradecanoyl, iso-C15)  (cytosol)
   Genes: 0000000.0.peg.965

96. isopentadecanoyl-phosphatidylserine decarboxylase, EC 4.1.1.65
   H+ + Phosphatidylserine (13-methyl-tetradecanoyl, iso-C15) => CO2 + Phosphatidylethanolamine (13-methyl-tetradecanoyl, iso-C15)  (cytosol)
   Genes: 0000000.0.peg.3102

97. isohexadecanoyl-glycerol-3-phosphate O-acyltransferase, EC 2.3.1.15
   Glycerol 3-phosphate + H+ + fa6coa,Iso-C16:0 CoA Isohexadecanoyl-CoA => 1-isohexadecanoyl-sn-glycerol 3-phosphate (14-methyl-pentadecanoyl, iso-C16) + CoA  (cytosol)
   Genes: (0000000.0.peg.1695 and 0000000.0.peg.2862) or 0000000.0.peg.4402

98. isohexadecanoyl-1-acylglycerol-3-phosphate O-acyltransferase, EC 2.3.1.51
   1-isohexadecanoyl-sn-glycerol 3-phosphate (14-methyl-pentadecanoyl, iso-C16) + fa6coa,Iso-C16:0 CoA Isohexadecanoyl-CoA => CoA + H+ + 1,2-diisohexadecanoyl-sn-glycerol 3-phosphate (14-methyl-pentadecanoyl, iso-C16)  (cytosol)
   Genes: 0000000.0.peg.2829

99. isohexadecanoyl-phosphatidate cytidylyltransferase, EC 2.7.7.41
   CTP + H+ + 1,2-diisohexadecanoyl-sn-glycerol 3-phosphate (14-methyl-pentadecanoyl, iso-C16) => CDP-1,2-diisohexadecanoylglycerol (14-methyl-pentadecanoyl, iso-C16) + Diphosphate  (cytosol)
   Genes: 0000000.0.peg.3492

100. isohexadecanoyl-CDPdiacylglycerolsn-glycerol-3-phosphate 3-phosphatidyltransferase, EC 2.7.8.5
   CDP-1,2-diisohexadecanoylglycerol (14-methyl-pentadecanoyl, iso-C16) + Glycerol 3-phosphate => CMP + H+ + Phosphatidylglycerophosphate (14-methylpentadecanoyl, iso-C16)  (cytosol)
   Genes: 0000000.0.peg.352

101. isohexadecanoyl-Phosphatidylglycerophosphate phosphohydrolase, EC 3.1.3.27
   H2O + Phosphatidylglycerophosphate (14-methylpentadecanoyl, iso-C16) => Phosphatidylglycerol (14-methylpentadecanoyl, iso-C16) + phosphate  (cytosol)
   Genes: 0000000.0.peg.1068 or 0000000.0.peg.2381

102. isohexadecanoyl-CDPdiacylglycerol-serine O-phosphatidyltransferase, EC 2.7.8.8
   CDP-1,2-diisohexadecanoylglycerol (14-methyl-pentadecanoyl, iso-C16) + L-serine => CMP + H+ + Phosphatidylserine (14-methyl-pentadecanoyl, iso-C16)  (cytosol)
   Genes: 0000000.0.peg.965

103. isohexadecanoyl-phosphatidylserine decarboxylase, EC 4.1.1.65
   H+ + Phosphatidylserine (14-methyl-pentadecanoyl, iso-C16) => CO2 + Phosphatidylethanolamine (14-methyl-pentadecanoyl, iso-C16)  (cytosol)
   Genes: 0000000.0.peg.3102

104. isoheptadecanoyl-glycerol-3-phosphate O-acyltransferase, EC 2.3.1.15
   Glycerol 3-phosphate + fa11coa, Iso-C17:0 CoA Isoheptadecanoyl-CoA => 1-isoheptadecanoyl-sn-glycerol 3-phosphate (15-methyl-hexadecanoyl, iso-C17) + CoA  (cytosol)
   Genes: (0000000.0.peg.1695 and 0000000.0.peg.2862) or 0000000.0.peg.4402

105. isoheptadecanoyl-1-acylglycerol-3-phosphate O-acyltransferase, EC 2.3.1.51
   1-isoheptadecanoyl-sn-glycerol 3-phosphate (15-methyl-hexadecanoyl, iso-C17) + fa11coa, Iso-C17:0 CoA Isoheptadecanoyl-CoA => CoA + 1,2-diisoheptadecanoyl-sn-glycerol 3-phosphate (15-methyl-hexadecanoyl, iso-C17)  (cytosol)
   Genes: 0000000.0.peg.2829

106. isoheptadecanoyl-phosphatidate cytidylyltransferase, EC 2.7.7.41
   CTP + H+ + 1,2-diisoheptadecanoyl-sn-glycerol 3-phosphate (15-methyl-hexadecanoyl, iso-C17) => CDP-1,2-diisoheptadecanoylglycerol (15-methyl-hexadecanoyl, iso-C17) + Diphosphate  (cytosol)
   Genes: 0000000.0.peg.3492

107. isoheptadecanoyl-CDPdiacylglycerolsn-glycerol-3-phosphate 3-phosphatidyltransferase, EC 2.7.8.5
   CDP-1,2-diisoheptadecanoylglycerol (15-methyl-hexadecanoyl, iso-C17) + Glycerol 3-phosphate => CMP + H+ + Phosphatidylglycerophosphate (15-methyl-hexadecanoyl, iso-C17)  (cytosol)
   Genes: 0000000.0.peg.352

108. isoheptadecanoyl-Phosphatidylglycerophosphate phosphohydrolase, EC 3.1.3.27
   H2O + Phosphatidylglycerophosphate (15-methyl-hexadecanoyl, iso-C17) => Phosphatidylglycerol (15-methyl-hexadecanoyl, iso-C17) + phosphate  (cytosol)
   Genes: 0000000.0.peg.1068 or 0000000.0.peg.2381